One subsystem of ecModel_batch (SysBioChalmers/EnzymeConstrained_humanModels), a genome-scale metabolic model of Homo sapiens: 21240 reactions and 2308 genes (part 41 of 103).
The model file names no subsystems; reactions are grouped by the subsystem or pathway that their identifiers have in BiGG, VMH, KEGG or MetaCyc, so a group may be only a fragment of its pathway.

reaction | equation | compartment | EC | gene rule | PMID
(No12) | 2.89352e-08 prot_O60760 [extracellular] + pmet_HMR_2084 [mitochondria] => estrone-3,4-quinone [mitochondria] + GSH [mitochondria] | several | - | HPGDS | -
(No13) | 2.89352e-08 prot_Q03013 [extracellular] + pmet_HMR_2084 [mitochondria] => estrone-3,4-quinone [mitochondria] + GSH [mitochondria] | several | - | GSTM4 | -
(No14) | 2.89352e-08 prot_O15217 [extracellular] + pmet_HMR_2084 [mitochondria] => estrone-3,4-quinone [mitochondria] + GSH [mitochondria] | several | - | GSTA4 | -
(No15) | 2.89352e-08 prot_Q16772 [extracellular] + pmet_HMR_2084 [mitochondria] => estrone-3,4-quinone [mitochondria] + GSH [mitochondria] | several | - | GSTA3 | -
(No16) | 2.89352e-08 prot_Q7RTV2 [extracellular] + pmet_HMR_2084 [mitochondria] => estrone-3,4-quinone [mitochondria] + GSH [mitochondria] | several | - | GSTA5 | -
(No17) | 2.89352e-08 prot_Q9Y2Q3 [extracellular] + pmet_HMR_2084 [mitochondria] => estrone-3,4-quinone [mitochondria] + GSH [mitochondria] | several | - | GSTK1 | -
(No18) | 2.89352e-08 prot_P28161 [extracellular] + pmet_HMR_2084 [mitochondria] => estrone-3,4-quinone [mitochondria] + GSH [mitochondria] | several | - | GSTM2 | -
(No19) | 2.89352e-08 prot_P08263 [extracellular] + pmet_HMR_2084 [mitochondria] => estrone-3,4-quinone [mitochondria] + GSH [mitochondria] | several | - | GSTA1 | -
(No20) | 2.89352e-08 prot_P09210 [extracellular] + pmet_HMR_2084 [mitochondria] => estrone-3,4-quinone [mitochondria] + GSH [mitochondria] | several | - | GSTA2 | -
(No1) | 2.89352e-08 prot_P10620 [extracellular] + pmet_HMR_2085 [endoplasmic reticulum] => estrone-3,4-quinone [endoplasmic reticulum] + GSH [endoplasmic reticulum] | several | - | MGST1 | -
(No2) | 2.89352e-08 prot_Q9H4Y5 [extracellular] + pmet_HMR_2085 [endoplasmic reticulum] => estrone-3,4-quinone [endoplasmic reticulum] + GSH [endoplasmic reticulum] | several | - | GSTO2 | -
(No3) | 2.89352e-08 prot_P09211 [extracellular] + pmet_HMR_2085 [endoplasmic reticulum] => estrone-3,4-quinone [endoplasmic reticulum] + GSH [endoplasmic reticulum] | several | - | GSTP1 | -
(No4) | 2.89352e-08 prot_Q99735 [extracellular] + pmet_HMR_2085 [endoplasmic reticulum] => estrone-3,4-quinone [endoplasmic reticulum] + GSH [endoplasmic reticulum] | several | - | MGST2 | -
(No5) | 2.89352e-08 prot_O43708 [extracellular] + pmet_HMR_2085 [endoplasmic reticulum] => estrone-3,4-quinone [endoplasmic reticulum] + GSH [endoplasmic reticulum] | several | - | GSTZ1 | -
(No6) | 2.89352e-08 prot_P0CG30 [extracellular] + pmet_HMR_2085 [endoplasmic reticulum] => estrone-3,4-quinone [endoplasmic reticulum] + GSH [endoplasmic reticulum] | several | - | GSTT2B | -
(No7) | 2.89352e-08 prot_P09488 [extracellular] + pmet_HMR_2085 [endoplasmic reticulum] => estrone-3,4-quinone [endoplasmic reticulum] + GSH [endoplasmic reticulum] | several | - | GSTM1 | -
(No8) | 2.89352e-08 prot_P46439 [extracellular] + pmet_HMR_2085 [endoplasmic reticulum] => estrone-3,4-quinone [endoplasmic reticulum] + GSH [endoplasmic reticulum] | several | - | GSTM5 | -
(No9) | 2.89352e-08 prot_P21266 [extracellular] + pmet_HMR_2085 [endoplasmic reticulum] => estrone-3,4-quinone [endoplasmic reticulum] + GSH [endoplasmic reticulum] | several | - | GSTM3 | -
(No10) | 2.89352e-08 prot_O14880 [extracellular] + pmet_HMR_2085 [endoplasmic reticulum] => estrone-3,4-quinone [endoplasmic reticulum] + GSH [endoplasmic reticulum] | several | - | MGST3 | -
(No11) | 2.89352e-08 prot_P78417 [extracellular] + pmet_HMR_2085 [endoplasmic reticulum] => estrone-3,4-quinone [endoplasmic reticulum] + GSH [endoplasmic reticulum] | several | - | GSTO1 | -
(No12) | 2.89352e-08 prot_O60760 [extracellular] + pmet_HMR_2085 [endoplasmic reticulum] => estrone-3,4-quinone [endoplasmic reticulum] + GSH [endoplasmic reticulum] | several | - | HPGDS | -
(No13) | 2.89352e-08 prot_Q03013 [extracellular] + pmet_HMR_2085 [endoplasmic reticulum] => estrone-3,4-quinone [endoplasmic reticulum] + GSH [endoplasmic reticulum] | several | - | GSTM4 | -
(No14) | 2.89352e-08 prot_O15217 [extracellular] + pmet_HMR_2085 [endoplasmic reticulum] => estrone-3,4-quinone [endoplasmic reticulum] + GSH [endoplasmic reticulum] | several | - | GSTA4 | -
(No15) | 2.89352e-08 prot_Q16772 [extracellular] + pmet_HMR_2085 [endoplasmic reticulum] => estrone-3,4-quinone [endoplasmic reticulum] + GSH [endoplasmic reticulum] | several | - | GSTA3 | -
(No16) | 2.89352e-08 prot_Q7RTV2 [extracellular] + pmet_HMR_2085 [endoplasmic reticulum] => estrone-3,4-quinone [endoplasmic reticulum] + GSH [endoplasmic reticulum] | several | - | GSTA5 | -
(No17) | 2.89352e-08 prot_Q9Y2Q3 [extracellular] + pmet_HMR_2085 [endoplasmic reticulum] => estrone-3,4-quinone [endoplasmic reticulum] + GSH [endoplasmic reticulum] | several | - | GSTK1 | -
(No18) | 2.89352e-08 prot_P28161 [extracellular] + pmet_HMR_2085 [endoplasmic reticulum] => estrone-3,4-quinone [endoplasmic reticulum] + GSH [endoplasmic reticulum] | several | - | GSTM2 | -
(No19) | 2.89352e-08 prot_P08263 [extracellular] + pmet_HMR_2085 [endoplasmic reticulum] => estrone-3,4-quinone [endoplasmic reticulum] + GSH [endoplasmic reticulum] | several | - | GSTA1 | -
(No20) | 2.89352e-08 prot_P09210 [extracellular] + pmet_HMR_2085 [endoplasmic reticulum] => estrone-3,4-quinone [endoplasmic reticulum] + GSH [endoplasmic reticulum] | several | - | GSTA2 | -
(No1) | 2.89352e-08 prot_P10620 [extracellular] + pmet_HMR_2086 [peroxisome] => estrone-3,4-quinone [peroxisome] + GSH [peroxisome] | several | - | MGST1 | -
(No2) | 2.89352e-08 prot_Q9H4Y5 [extracellular] + pmet_HMR_2086 [peroxisome] => estrone-3,4-quinone [peroxisome] + GSH [peroxisome] | several | - | GSTO2 | -
(No3) | 2.89352e-08 prot_P09211 [extracellular] + pmet_HMR_2086 [peroxisome] => estrone-3,4-quinone [peroxisome] + GSH [peroxisome] | several | - | GSTP1 | -
(No4) | 2.89352e-08 prot_Q99735 [extracellular] + pmet_HMR_2086 [peroxisome] => estrone-3,4-quinone [peroxisome] + GSH [peroxisome] | several | - | MGST2 | -
(No5) | 2.89352e-08 prot_O43708 [extracellular] + pmet_HMR_2086 [peroxisome] => estrone-3,4-quinone [peroxisome] + GSH [peroxisome] | several | - | GSTZ1 | -
(No6) | 2.89352e-08 prot_P0CG30 [extracellular] + pmet_HMR_2086 [peroxisome] => estrone-3,4-quinone [peroxisome] + GSH [peroxisome] | several | - | GSTT2B | -
(No7) | 2.89352e-08 prot_P09488 [extracellular] + pmet_HMR_2086 [peroxisome] => estrone-3,4-quinone [peroxisome] + GSH [peroxisome] | several | - | GSTM1 | -
(No8) | 2.89352e-08 prot_P46439 [extracellular] + pmet_HMR_2086 [peroxisome] => estrone-3,4-quinone [peroxisome] + GSH [peroxisome] | several | - | GSTM5 | -
(No9) | 2.89352e-08 prot_P21266 [extracellular] + pmet_HMR_2086 [peroxisome] => estrone-3,4-quinone [peroxisome] + GSH [peroxisome] | several | - | GSTM3 | -
(No10) | 2.89352e-08 prot_O14880 [extracellular] + pmet_HMR_2086 [peroxisome] => estrone-3,4-quinone [peroxisome] + GSH [peroxisome] | several | - | MGST3 | -
(No11) | 2.89352e-08 prot_P78417 [extracellular] + pmet_HMR_2086 [peroxisome] => estrone-3,4-quinone [peroxisome] + GSH [peroxisome] | several | - | GSTO1 | -
(No12) | 2.89352e-08 prot_O60760 [extracellular] + pmet_HMR_2086 [peroxisome] => estrone-3,4-quinone [peroxisome] + GSH [peroxisome] | several | - | HPGDS | -
(No13) | 2.89352e-08 prot_Q03013 [extracellular] + pmet_HMR_2086 [peroxisome] => estrone-3,4-quinone [peroxisome] + GSH [peroxisome] | several | - | GSTM4 | -
(No14) | 2.89352e-08 prot_O15217 [extracellular] + pmet_HMR_2086 [peroxisome] => estrone-3,4-quinone [peroxisome] + GSH [peroxisome] | several | - | GSTA4 | -
(No15) | 2.89352e-08 prot_Q16772 [extracellular] + pmet_HMR_2086 [peroxisome] => estrone-3,4-quinone [peroxisome] + GSH [peroxisome] | several | - | GSTA3 | -
(No16) | 2.89352e-08 prot_Q7RTV2 [extracellular] + pmet_HMR_2086 [peroxisome] => estrone-3,4-quinone [peroxisome] + GSH [peroxisome] | several | - | GSTA5 | -
(No17) | 2.89352e-08 prot_Q9Y2Q3 [extracellular] + pmet_HMR_2086 [peroxisome] => estrone-3,4-quinone [peroxisome] + GSH [peroxisome] | several | - | GSTK1 | -
(No18) | 2.89352e-08 prot_P28161 [extracellular] + pmet_HMR_2086 [peroxisome] => estrone-3,4-quinone [peroxisome] + GSH [peroxisome] | several | - | GSTM2 | -
(No19) | 2.89352e-08 prot_P08263 [extracellular] + pmet_HMR_2086 [peroxisome] => estrone-3,4-quinone [peroxisome] + GSH [peroxisome] | several | - | GSTA1 | -
(No20) | 2.89352e-08 prot_P09210 [extracellular] + pmet_HMR_2086 [peroxisome] => estrone-3,4-quinone [peroxisome] + GSH [peroxisome] | several | - | GSTA2 | -
(No1) | 8.68056e-07 prot_P05164 [extracellular] + pmet_HMR_2088 [cytosol] => 4-hydroxy-17beta-estradiol [cytosol] + H2O2 [cytosol] | several | - | MPO | -
(No2) | 8.02826e-06 prot_P07202 [extracellular] + pmet_HMR_2088 [cytosol] => 4-hydroxy-17beta-estradiol [cytosol] + H2O2 [cytosol] | several | - | TPO | -
(No3) | 1.32749e-08 prot_P30041 [extracellular] + pmet_HMR_2088 [cytosol] => 4-hydroxy-17beta-estradiol [cytosol] + H2O2 [cytosol] | several | - | PRDX6 | -
(No4) | 2.04248e-05 prot_P11678 [extracellular] + pmet_HMR_2088 [cytosol] => 4-hydroxy-17beta-estradiol [cytosol] + H2O2 [cytosol] | several | - | EPX | -
(No5) | 2.04248e-05 prot_P22079 [extracellular] + pmet_HMR_2088 [cytosol] => 4-hydroxy-17beta-estradiol [cytosol] + H2O2 [cytosol] | several | - | LPO | -
(No1) | 8.68056e-07 prot_P05164 [extracellular] + pmet_HMR_2089 [lysosome] => 4-hydroxy-17beta-estradiol [lysosome] + H2O2 [lysosome] | several | - | MPO | -
(No2) | 8.02826e-06 prot_P07202 [extracellular] + pmet_HMR_2089 [lysosome] => 4-hydroxy-17beta-estradiol [lysosome] + H2O2 [lysosome] | several | - | TPO | -
(No3) | 1.32749e-08 prot_P30041 [extracellular] + pmet_HMR_2089 [lysosome] => 4-hydroxy-17beta-estradiol [lysosome] + H2O2 [lysosome] | several | - | PRDX6 | -
(No4) | 2.04248e-05 prot_P11678 [extracellular] + pmet_HMR_2089 [lysosome] => 4-hydroxy-17beta-estradiol [lysosome] + H2O2 [lysosome] | several | - | EPX | -
(No5) | 2.04248e-05 prot_P22079 [extracellular] + pmet_HMR_2089 [lysosome] => 4-hydroxy-17beta-estradiol [lysosome] + H2O2 [lysosome] | several | - | LPO | -
(No1) | 2.02758e-07 prot_P10620 [extracellular] + pmet_HMR_2095 [cytosol] => 4-hydroxy-17beta-estradiol-2-S-glutathione [cytosol] | several | - | MGST1 | -
(No2) | 2.02758e-07 prot_Q9H4Y5 [extracellular] + pmet_HMR_2095 [cytosol] => 4-hydroxy-17beta-estradiol-2-S-glutathione [cytosol] | several | - | GSTO2 | -
(No3) | 2.02758e-07 prot_P09211 [extracellular] + pmet_HMR_2095 [cytosol] => 4-hydroxy-17beta-estradiol-2-S-glutathione [cytosol] | several | - | GSTP1 | -
(No4) | 2.02758e-07 prot_Q99735 [extracellular] + pmet_HMR_2095 [cytosol] => 4-hydroxy-17beta-estradiol-2-S-glutathione [cytosol] | several | - | MGST2 | -
(No5) | 2.02758e-07 prot_O43708 [extracellular] + pmet_HMR_2095 [cytosol] => 4-hydroxy-17beta-estradiol-2-S-glutathione [cytosol] | several | - | GSTZ1 | -
(No6) | 2.02758e-07 prot_P0CG30 [extracellular] + pmet_HMR_2095 [cytosol] => 4-hydroxy-17beta-estradiol-2-S-glutathione [cytosol] | several | - | GSTT2B | -
(No7) | 2.02758e-07 prot_P09488 [extracellular] + pmet_HMR_2095 [cytosol] => 4-hydroxy-17beta-estradiol-2-S-glutathione [cytosol] | several | - | GSTM1 | -
(No8) | 2.02758e-07 prot_P46439 [extracellular] + pmet_HMR_2095 [cytosol] => 4-hydroxy-17beta-estradiol-2-S-glutathione [cytosol] | several | - | GSTM5 | -
(No9) | 2.02758e-07 prot_P21266 [extracellular] + pmet_HMR_2095 [cytosol] => 4-hydroxy-17beta-estradiol-2-S-glutathione [cytosol] | several | - | GSTM3 | -
(No10) | 2.02758e-07 prot_O14880 [extracellular] + pmet_HMR_2095 [cytosol] => 4-hydroxy-17beta-estradiol-2-S-glutathione [cytosol] | several | - | MGST3 | -
(No11) | 2.02758e-07 prot_P78417 [extracellular] + pmet_HMR_2095 [cytosol] => 4-hydroxy-17beta-estradiol-2-S-glutathione [cytosol] | several | - | GSTO1 | -
(No12) | 2.02758e-07 prot_O60760 [extracellular] + pmet_HMR_2095 [cytosol] => 4-hydroxy-17beta-estradiol-2-S-glutathione [cytosol] | several | - | HPGDS | -
(No13) | 2.02758e-07 prot_Q03013 [extracellular] + pmet_HMR_2095 [cytosol] => 4-hydroxy-17beta-estradiol-2-S-glutathione [cytosol] | several | - | GSTM4 | -
(No14) | 2.02758e-07 prot_O15217 [extracellular] + pmet_HMR_2095 [cytosol] => 4-hydroxy-17beta-estradiol-2-S-glutathione [cytosol] | several | - | GSTA4 | -
(No15) | 2.02758e-07 prot_Q16772 [extracellular] + pmet_HMR_2095 [cytosol] => 4-hydroxy-17beta-estradiol-2-S-glutathione [cytosol] | several | - | GSTA3 | -
(No16) | 2.02758e-07 prot_Q7RTV2 [extracellular] + pmet_HMR_2095 [cytosol] => 4-hydroxy-17beta-estradiol-2-S-glutathione [cytosol] | several | - | GSTA5 | -
(No17) | 2.02758e-07 prot_Q9Y2Q3 [extracellular] + pmet_HMR_2095 [cytosol] => 4-hydroxy-17beta-estradiol-2-S-glutathione [cytosol] | several | - | GSTK1 | -
(No18) | 2.02758e-07 prot_P28161 [extracellular] + pmet_HMR_2095 [cytosol] => 4-hydroxy-17beta-estradiol-2-S-glutathione [cytosol] | several | - | GSTM2 | -
(No19) | 2.02758e-07 prot_P08263 [extracellular] + pmet_HMR_2095 [cytosol] => 4-hydroxy-17beta-estradiol-2-S-glutathione [cytosol] | several | - | GSTA1 | -
(No20) | 2.02758e-07 prot_P09210 [extracellular] + pmet_HMR_2095 [cytosol] => 4-hydroxy-17beta-estradiol-2-S-glutathione [cytosol] | several | - | GSTA2 | -
(No1) | 2.02758e-07 prot_P10620 [extracellular] + pmet_HMR_2096 [mitochondria] => 4-hydroxy-17beta-estradiol-2-S-glutathione [mitochondria] | several | - | MGST1 | -
(No2) | 2.02758e-07 prot_Q9H4Y5 [extracellular] + pmet_HMR_2096 [mitochondria] => 4-hydroxy-17beta-estradiol-2-S-glutathione [mitochondria] | several | - | GSTO2 | -
(No3) | 2.02758e-07 prot_P09211 [extracellular] + pmet_HMR_2096 [mitochondria] => 4-hydroxy-17beta-estradiol-2-S-glutathione [mitochondria] | several | - | GSTP1 | -
(No4) | 2.02758e-07 prot_Q99735 [extracellular] + pmet_HMR_2096 [mitochondria] => 4-hydroxy-17beta-estradiol-2-S-glutathione [mitochondria] | several | - | MGST2 | -
(No5) | 2.02758e-07 prot_O43708 [extracellular] + pmet_HMR_2096 [mitochondria] => 4-hydroxy-17beta-estradiol-2-S-glutathione [mitochondria] | several | - | GSTZ1 | -
(No6) | 2.02758e-07 prot_P0CG30 [extracellular] + pmet_HMR_2096 [mitochondria] => 4-hydroxy-17beta-estradiol-2-S-glutathione [mitochondria] | several | - | GSTT2B | -
(No7) | 2.02758e-07 prot_P09488 [extracellular] + pmet_HMR_2096 [mitochondria] => 4-hydroxy-17beta-estradiol-2-S-glutathione [mitochondria] | several | - | GSTM1 | -
(No8) | 2.02758e-07 prot_P46439 [extracellular] + pmet_HMR_2096 [mitochondria] => 4-hydroxy-17beta-estradiol-2-S-glutathione [mitochondria] | several | - | GSTM5 | -
(No9) | 2.02758e-07 prot_P21266 [extracellular] + pmet_HMR_2096 [mitochondria] => 4-hydroxy-17beta-estradiol-2-S-glutathione [mitochondria] | several | - | GSTM3 | -
(No10) | 2.02758e-07 prot_O14880 [extracellular] + pmet_HMR_2096 [mitochondria] => 4-hydroxy-17beta-estradiol-2-S-glutathione [mitochondria] | several | - | MGST3 | -
(No11) | 2.02758e-07 prot_P78417 [extracellular] + pmet_HMR_2096 [mitochondria] => 4-hydroxy-17beta-estradiol-2-S-glutathione [mitochondria] | several | - | GSTO1 | -
(No12) | 2.02758e-07 prot_O60760 [extracellular] + pmet_HMR_2096 [mitochondria] => 4-hydroxy-17beta-estradiol-2-S-glutathione [mitochondria] | several | - | HPGDS | -
(No13) | 2.02758e-07 prot_Q03013 [extracellular] + pmet_HMR_2096 [mitochondria] => 4-hydroxy-17beta-estradiol-2-S-glutathione [mitochondria] | several | - | GSTM4 | -
(No14) | 2.02758e-07 prot_O15217 [extracellular] + pmet_HMR_2096 [mitochondria] => 4-hydroxy-17beta-estradiol-2-S-glutathione [mitochondria] | several | - | GSTA4 | -
(No15) | 2.02758e-07 prot_Q16772 [extracellular] + pmet_HMR_2096 [mitochondria] => 4-hydroxy-17beta-estradiol-2-S-glutathione [mitochondria] | several | - | GSTA3 | -
(No16) | 2.02758e-07 prot_Q7RTV2 [extracellular] + pmet_HMR_2096 [mitochondria] => 4-hydroxy-17beta-estradiol-2-S-glutathione [mitochondria] | several | - | GSTA5 | -
(No17) | 2.02758e-07 prot_Q9Y2Q3 [extracellular] + pmet_HMR_2096 [mitochondria] => 4-hydroxy-17beta-estradiol-2-S-glutathione [mitochondria] | several | - | GSTK1 | -
(No18) | 2.02758e-07 prot_P28161 [extracellular] + pmet_HMR_2096 [mitochondria] => 4-hydroxy-17beta-estradiol-2-S-glutathione [mitochondria] | several | - | GSTM2 | -
(No19) | 2.02758e-07 prot_P08263 [extracellular] + pmet_HMR_2096 [mitochondria] => 4-hydroxy-17beta-estradiol-2-S-glutathione [mitochondria] | several | - | GSTA1 | -
(No20) | 2.02758e-07 prot_P09210 [extracellular] + pmet_HMR_2096 [mitochondria] => 4-hydroxy-17beta-estradiol-2-S-glutathione [mitochondria] | several | - | GSTA2 | -
(No1) | 2.02758e-07 prot_P10620 [extracellular] + pmet_HMR_2097 [endoplasmic reticulum] => 4-hydroxy-17beta-estradiol-2-S-glutathione [endoplasmic reticulum] | several | - | MGST1 | -
(No2) | 2.02758e-07 prot_Q9H4Y5 [extracellular] + pmet_HMR_2097 [endoplasmic reticulum] => 4-hydroxy-17beta-estradiol-2-S-glutathione [endoplasmic reticulum] | several | - | GSTO2 | -
(No3) | 2.02758e-07 prot_P09211 [extracellular] + pmet_HMR_2097 [endoplasmic reticulum] => 4-hydroxy-17beta-estradiol-2-S-glutathione [endoplasmic reticulum] | several | - | GSTP1 | -
(No4) | 2.02758e-07 prot_Q99735 [extracellular] + pmet_HMR_2097 [endoplasmic reticulum] => 4-hydroxy-17beta-estradiol-2-S-glutathione [endoplasmic reticulum] | several | - | MGST2 | -
(No5) | 2.02758e-07 prot_O43708 [extracellular] + pmet_HMR_2097 [endoplasmic reticulum] => 4-hydroxy-17beta-estradiol-2-S-glutathione [endoplasmic reticulum] | several | - | GSTZ1 | -
(No6) | 2.02758e-07 prot_P0CG30 [extracellular] + pmet_HMR_2097 [endoplasmic reticulum] => 4-hydroxy-17beta-estradiol-2-S-glutathione [endoplasmic reticulum] | several | - | GSTT2B | -
(No7) | 2.02758e-07 prot_P09488 [extracellular] + pmet_HMR_2097 [endoplasmic reticulum] => 4-hydroxy-17beta-estradiol-2-S-glutathione [endoplasmic reticulum] | several | - | GSTM1 | -
(No8) | 2.02758e-07 prot_P46439 [extracellular] + pmet_HMR_2097 [endoplasmic reticulum] => 4-hydroxy-17beta-estradiol-2-S-glutathione [endoplasmic reticulum] | several | - | GSTM5 | -
(No9) | 2.02758e-07 prot_P21266 [extracellular] + pmet_HMR_2097 [endoplasmic reticulum] => 4-hydroxy-17beta-estradiol-2-S-glutathione [endoplasmic reticulum] | several | - | GSTM3 | -
(No10) | 2.02758e-07 prot_O14880 [extracellular] + pmet_HMR_2097 [endoplasmic reticulum] => 4-hydroxy-17beta-estradiol-2-S-glutathione [endoplasmic reticulum] | several | - | MGST3 | -
(No11) | 2.02758e-07 prot_P78417 [extracellular] + pmet_HMR_2097 [endoplasmic reticulum] => 4-hydroxy-17beta-estradiol-2-S-glutathione [endoplasmic reticulum] | several | - | GSTO1 | -
(No12) | 2.02758e-07 prot_O60760 [extracellular] + pmet_HMR_2097 [endoplasmic reticulum] => 4-hydroxy-17beta-estradiol-2-S-glutathione [endoplasmic reticulum] | several | - | HPGDS | -
(No13) | 2.02758e-07 prot_Q03013 [extracellular] + pmet_HMR_2097 [endoplasmic reticulum] => 4-hydroxy-17beta-estradiol-2-S-glutathione [endoplasmic reticulum] | several | - | GSTM4 | -
(No14) | 2.02758e-07 prot_O15217 [extracellular] + pmet_HMR_2097 [endoplasmic reticulum] => 4-hydroxy-17beta-estradiol-2-S-glutathione [endoplasmic reticulum] | several | - | GSTA4 | -
(No15) | 2.02758e-07 prot_Q16772 [extracellular] + pmet_HMR_2097 [endoplasmic reticulum] => 4-hydroxy-17beta-estradiol-2-S-glutathione [endoplasmic reticulum] | several | - | GSTA3 | -
(No16) | 2.02758e-07 prot_Q7RTV2 [extracellular] + pmet_HMR_2097 [endoplasmic reticulum] => 4-hydroxy-17beta-estradiol-2-S-glutathione [endoplasmic reticulum] | several | - | GSTA5 | -
(No17) | 2.02758e-07 prot_Q9Y2Q3 [extracellular] + pmet_HMR_2097 [endoplasmic reticulum] => 4-hydroxy-17beta-estradiol-2-S-glutathione [endoplasmic reticulum] | several | - | GSTK1 | -
(No18) | 2.02758e-07 prot_P28161 [extracellular] + pmet_HMR_2097 [endoplasmic reticulum] => 4-hydroxy-17beta-estradiol-2-S-glutathione [endoplasmic reticulum] | several | - | GSTM2 | -
(No19) | 2.02758e-07 prot_P08263 [extracellular] + pmet_HMR_2097 [endoplasmic reticulum] => 4-hydroxy-17beta-estradiol-2-S-glutathione [endoplasmic reticulum] | several | - | GSTA1 | -
(No20) | 2.02758e-07 prot_P09210 [extracellular] + pmet_HMR_2097 [endoplasmic reticulum] => 4-hydroxy-17beta-estradiol-2-S-glutathione [endoplasmic reticulum] | several | - | GSTA2 | -
(No1) | 2.02758e-07 prot_P10620 [extracellular] + pmet_HMR_2098 [peroxisome] => 4-hydroxy-17beta-estradiol-2-S-glutathione [peroxisome] | several | - | MGST1 | -
(No2) | 2.02758e-07 prot_Q9H4Y5 [extracellular] + pmet_HMR_2098 [peroxisome] => 4-hydroxy-17beta-estradiol-2-S-glutathione [peroxisome] | several | - | GSTO2 | -
(No3) | 2.02758e-07 prot_P09211 [extracellular] + pmet_HMR_2098 [peroxisome] => 4-hydroxy-17beta-estradiol-2-S-glutathione [peroxisome] | several | - | GSTP1 | -
(No4) | 2.02758e-07 prot_Q99735 [extracellular] + pmet_HMR_2098 [peroxisome] => 4-hydroxy-17beta-estradiol-2-S-glutathione [peroxisome] | several | - | MGST2 | -
(No5) | 2.02758e-07 prot_O43708 [extracellular] + pmet_HMR_2098 [peroxisome] => 4-hydroxy-17beta-estradiol-2-S-glutathione [peroxisome] | several | - | GSTZ1 | -
(No6) | 2.02758e-07 prot_P0CG30 [extracellular] + pmet_HMR_2098 [peroxisome] => 4-hydroxy-17beta-estradiol-2-S-glutathione [peroxisome] | several | - | GSTT2B | -
(No7) | 2.02758e-07 prot_P09488 [extracellular] + pmet_HMR_2098 [peroxisome] => 4-hydroxy-17beta-estradiol-2-S-glutathione [peroxisome] | several | - | GSTM1 | -
(No8) | 2.02758e-07 prot_P46439 [extracellular] + pmet_HMR_2098 [peroxisome] => 4-hydroxy-17beta-estradiol-2-S-glutathione [peroxisome] | several | - | GSTM5 | -
(No9) | 2.02758e-07 prot_P21266 [extracellular] + pmet_HMR_2098 [peroxisome] => 4-hydroxy-17beta-estradiol-2-S-glutathione [peroxisome] | several | - | GSTM3 | -
(No10) | 2.02758e-07 prot_O14880 [extracellular] + pmet_HMR_2098 [peroxisome] => 4-hydroxy-17beta-estradiol-2-S-glutathione [peroxisome] | several | - | MGST3 | -
(No11) | 2.02758e-07 prot_P78417 [extracellular] + pmet_HMR_2098 [peroxisome] => 4-hydroxy-17beta-estradiol-2-S-glutathione [peroxisome] | several | - | GSTO1 | -
(No12) | 2.02758e-07 prot_O60760 [extracellular] + pmet_HMR_2098 [peroxisome] => 4-hydroxy-17beta-estradiol-2-S-glutathione [peroxisome] | several | - | HPGDS | -
(No13) | 2.02758e-07 prot_Q03013 [extracellular] + pmet_HMR_2098 [peroxisome] => 4-hydroxy-17beta-estradiol-2-S-glutathione [peroxisome] | several | - | GSTM4 | -
(No14) | 2.02758e-07 prot_O15217 [extracellular] + pmet_HMR_2098 [peroxisome] => 4-hydroxy-17beta-estradiol-2-S-glutathione [peroxisome] | several | - | GSTA4 | -
(No15) | 2.02758e-07 prot_Q16772 [extracellular] + pmet_HMR_2098 [peroxisome] => 4-hydroxy-17beta-estradiol-2-S-glutathione [peroxisome] | several | - | GSTA3 | -
(No16) | 2.02758e-07 prot_Q7RTV2 [extracellular] + pmet_HMR_2098 [peroxisome] => 4-hydroxy-17beta-estradiol-2-S-glutathione [peroxisome] | several | - | GSTA5 | -
(No17) | 2.02758e-07 prot_Q9Y2Q3 [extracellular] + pmet_HMR_2098 [peroxisome] => 4-hydroxy-17beta-estradiol-2-S-glutathione [peroxisome] | several | - | GSTK1 | -
(No18) | 2.02758e-07 prot_P28161 [extracellular] + pmet_HMR_2098 [peroxisome] => 4-hydroxy-17beta-estradiol-2-S-glutathione [peroxisome] | several | - | GSTM2 | -
(No19) | 2.02758e-07 prot_P08263 [extracellular] + pmet_HMR_2098 [peroxisome] => 4-hydroxy-17beta-estradiol-2-S-glutathione [peroxisome] | several | - | GSTA1 | -
(No20) | 2.02758e-07 prot_P09210 [extracellular] + pmet_HMR_2098 [peroxisome] => 4-hydroxy-17beta-estradiol-2-S-glutathione [peroxisome] | several | - | GSTA2 | -
(No1) | 8.68056e-07 prot_P05164 [extracellular] + pmet_HMR_2099 [cytosol] => 2-hydroxyestradiol-17beta [cytosol] + H2O2 [cytosol] | several | - | MPO | -
(No2) | 8.02826e-06 prot_P07202 [extracellular] + pmet_HMR_2099 [cytosol] => 2-hydroxyestradiol-17beta [cytosol] + H2O2 [cytosol] | several | - | TPO | -
(No3) | 1.32749e-08 prot_P30041 [extracellular] + pmet_HMR_2099 [cytosol] => 2-hydroxyestradiol-17beta [cytosol] + H2O2 [cytosol] | several | - | PRDX6 | -
(No4) | 2.04248e-05 prot_P11678 [extracellular] + pmet_HMR_2099 [cytosol] => 2-hydroxyestradiol-17beta [cytosol] + H2O2 [cytosol] | several | - | EPX | -
(No5) | 2.04248e-05 prot_P22079 [extracellular] + pmet_HMR_2099 [cytosol] => 2-hydroxyestradiol-17beta [cytosol] + H2O2 [cytosol] | several | - | LPO | -
(No1) | 8.68056e-07 prot_P05164 [extracellular] + pmet_HMR_2100 [lysosome] => 2-hydroxyestradiol-17beta [lysosome] + H2O2 [lysosome] | several | - | MPO | -
(No2) | 8.02826e-06 prot_P07202 [extracellular] + pmet_HMR_2100 [lysosome] => 2-hydroxyestradiol-17beta [lysosome] + H2O2 [lysosome] | several | - | TPO | -
(No3) | 1.32749e-08 prot_P30041 [extracellular] + pmet_HMR_2100 [lysosome] => 2-hydroxyestradiol-17beta [lysosome] + H2O2 [lysosome] | several | - | PRDX6 | -
(No4) | 2.04248e-05 prot_P11678 [extracellular] + pmet_HMR_2100 [lysosome] => 2-hydroxyestradiol-17beta [lysosome] + H2O2 [lysosome] | several | - | EPX | -
(No5) | 2.04248e-05 prot_P22079 [extracellular] + pmet_HMR_2100 [lysosome] => 2-hydroxyestradiol-17beta [lysosome] + H2O2 [lysosome] | several | - | LPO | -
(No1) | 2.02758e-07 prot_P10620 [extracellular] + pmet_HMR_2106 [cytosol] => 2-hydroxy-17beta-estradiol-4-S-glutathione [cytosol] | several | - | MGST1 | -
(No2) | 2.02758e-07 prot_Q9H4Y5 [extracellular] + pmet_HMR_2106 [cytosol] => 2-hydroxy-17beta-estradiol-4-S-glutathione [cytosol] | several | - | GSTO2 | -
(No3) | 2.02758e-07 prot_P09211 [extracellular] + pmet_HMR_2106 [cytosol] => 2-hydroxy-17beta-estradiol-4-S-glutathione [cytosol] | several | - | GSTP1 | -
(No4) | 2.02758e-07 prot_Q99735 [extracellular] + pmet_HMR_2106 [cytosol] => 2-hydroxy-17beta-estradiol-4-S-glutathione [cytosol] | several | - | MGST2 | -
(No5) | 2.02758e-07 prot_O43708 [extracellular] + pmet_HMR_2106 [cytosol] => 2-hydroxy-17beta-estradiol-4-S-glutathione [cytosol] | several | - | GSTZ1 | -
(No6) | 2.02758e-07 prot_P0CG30 [extracellular] + pmet_HMR_2106 [cytosol] => 2-hydroxy-17beta-estradiol-4-S-glutathione [cytosol] | several | - | GSTT2B | -
(No7) | 2.02758e-07 prot_P09488 [extracellular] + pmet_HMR_2106 [cytosol] => 2-hydroxy-17beta-estradiol-4-S-glutathione [cytosol] | several | - | GSTM1 | -
(No8) | 2.02758e-07 prot_P46439 [extracellular] + pmet_HMR_2106 [cytosol] => 2-hydroxy-17beta-estradiol-4-S-glutathione [cytosol] | several | - | GSTM5 | -
(No9) | 2.02758e-07 prot_P21266 [extracellular] + pmet_HMR_2106 [cytosol] => 2-hydroxy-17beta-estradiol-4-S-glutathione [cytosol] | several | - | GSTM3 | -
(No10) | 2.02758e-07 prot_O14880 [extracellular] + pmet_HMR_2106 [cytosol] => 2-hydroxy-17beta-estradiol-4-S-glutathione [cytosol] | several | - | MGST3 | -
(No11) | 2.02758e-07 prot_P78417 [extracellular] + pmet_HMR_2106 [cytosol] => 2-hydroxy-17beta-estradiol-4-S-glutathione [cytosol] | several | - | GSTO1 | -
(No12) | 2.02758e-07 prot_O60760 [extracellular] + pmet_HMR_2106 [cytosol] => 2-hydroxy-17beta-estradiol-4-S-glutathione [cytosol] | several | - | HPGDS | -
(No13) | 2.02758e-07 prot_Q03013 [extracellular] + pmet_HMR_2106 [cytosol] => 2-hydroxy-17beta-estradiol-4-S-glutathione [cytosol] | several | - | GSTM4 | -
(No14) | 2.02758e-07 prot_O15217 [extracellular] + pmet_HMR_2106 [cytosol] => 2-hydroxy-17beta-estradiol-4-S-glutathione [cytosol] | several | - | GSTA4 | -
(No15) | 2.02758e-07 prot_Q16772 [extracellular] + pmet_HMR_2106 [cytosol] => 2-hydroxy-17beta-estradiol-4-S-glutathione [cytosol] | several | - | GSTA3 | -
(No16) | 2.02758e-07 prot_Q7RTV2 [extracellular] + pmet_HMR_2106 [cytosol] => 2-hydroxy-17beta-estradiol-4-S-glutathione [cytosol] | several | - | GSTA5 | -
(No17) | 2.02758e-07 prot_Q9Y2Q3 [extracellular] + pmet_HMR_2106 [cytosol] => 2-hydroxy-17beta-estradiol-4-S-glutathione [cytosol] | several | - | GSTK1 | -
(No18) | 2.02758e-07 prot_P28161 [extracellular] + pmet_HMR_2106 [cytosol] => 2-hydroxy-17beta-estradiol-4-S-glutathione [cytosol] | several | - | GSTM2 | -
(No19) | 2.02758e-07 prot_P08263 [extracellular] + pmet_HMR_2106 [cytosol] => 2-hydroxy-17beta-estradiol-4-S-glutathione [cytosol] | several | - | GSTA1 | -
(No20) | 2.02758e-07 prot_P09210 [extracellular] + pmet_HMR_2106 [cytosol] => 2-hydroxy-17beta-estradiol-4-S-glutathione [cytosol] | several | - | GSTA2 | -
(No1) | 2.02758e-07 prot_P10620 [extracellular] + pmet_HMR_2107 [mitochondria] => 2-hydroxy-17beta-estradiol-4-S-glutathione [mitochondria] | several | - | MGST1 | -
(No2) | 2.02758e-07 prot_Q9H4Y5 [extracellular] + pmet_HMR_2107 [mitochondria] => 2-hydroxy-17beta-estradiol-4-S-glutathione [mitochondria] | several | - | GSTO2 | -
(No3) | 2.02758e-07 prot_P09211 [extracellular] + pmet_HMR_2107 [mitochondria] => 2-hydroxy-17beta-estradiol-4-S-glutathione [mitochondria] | several | - | GSTP1 | -
(No4) | 2.02758e-07 prot_Q99735 [extracellular] + pmet_HMR_2107 [mitochondria] => 2-hydroxy-17beta-estradiol-4-S-glutathione [mitochondria] | several | - | MGST2 | -
(No5) | 2.02758e-07 prot_O43708 [extracellular] + pmet_HMR_2107 [mitochondria] => 2-hydroxy-17beta-estradiol-4-S-glutathione [mitochondria] | several | - | GSTZ1 | -
(No6) | 2.02758e-07 prot_P0CG30 [extracellular] + pmet_HMR_2107 [mitochondria] => 2-hydroxy-17beta-estradiol-4-S-glutathione [mitochondria] | several | - | GSTT2B | -
(No7) | 2.02758e-07 prot_P09488 [extracellular] + pmet_HMR_2107 [mitochondria] => 2-hydroxy-17beta-estradiol-4-S-glutathione [mitochondria] | several | - | GSTM1 | -
(No8) | 2.02758e-07 prot_P46439 [extracellular] + pmet_HMR_2107 [mitochondria] => 2-hydroxy-17beta-estradiol-4-S-glutathione [mitochondria] | several | - | GSTM5 | -
(No9) | 2.02758e-07 prot_P21266 [extracellular] + pmet_HMR_2107 [mitochondria] => 2-hydroxy-17beta-estradiol-4-S-glutathione [mitochondria] | several | - | GSTM3 | -
(No10) | 2.02758e-07 prot_O14880 [extracellular] + pmet_HMR_2107 [mitochondria] => 2-hydroxy-17beta-estradiol-4-S-glutathione [mitochondria] | several | - | MGST3 | -
(No11) | 2.02758e-07 prot_P78417 [extracellular] + pmet_HMR_2107 [mitochondria] => 2-hydroxy-17beta-estradiol-4-S-glutathione [mitochondria] | several | - | GSTO1 | -
(No12) | 2.02758e-07 prot_O60760 [extracellular] + pmet_HMR_2107 [mitochondria] => 2-hydroxy-17beta-estradiol-4-S-glutathione [mitochondria] | several | - | HPGDS | -
(No13) | 2.02758e-07 prot_Q03013 [extracellular] + pmet_HMR_2107 [mitochondria] => 2-hydroxy-17beta-estradiol-4-S-glutathione [mitochondria] | several | - | GSTM4 | -
(No14) | 2.02758e-07 prot_O15217 [extracellular] + pmet_HMR_2107 [mitochondria] => 2-hydroxy-17beta-estradiol-4-S-glutathione [mitochondria] | several | - | GSTA4 | -
(No15) | 2.02758e-07 prot_Q16772 [extracellular] + pmet_HMR_2107 [mitochondria] => 2-hydroxy-17beta-estradiol-4-S-glutathione [mitochondria] | several | - | GSTA3 | -
(No16) | 2.02758e-07 prot_Q7RTV2 [extracellular] + pmet_HMR_2107 [mitochondria] => 2-hydroxy-17beta-estradiol-4-S-glutathione [mitochondria] | several | - | GSTA5 | -
(No17) | 2.02758e-07 prot_Q9Y2Q3 [extracellular] + pmet_HMR_2107 [mitochondria] => 2-hydroxy-17beta-estradiol-4-S-glutathione [mitochondria] | several | - | GSTK1 | -
(No18) | 2.02758e-07 prot_P28161 [extracellular] + pmet_HMR_2107 [mitochondria] => 2-hydroxy-17beta-estradiol-4-S-glutathione [mitochondria] | several | - | GSTM2 | -
(No19) | 2.02758e-07 prot_P08263 [extracellular] + pmet_HMR_2107 [mitochondria] => 2-hydroxy-17beta-estradiol-4-S-glutathione [mitochondria] | several | - | GSTA1 | -
(No20) | 2.02758e-07 prot_P09210 [extracellular] + pmet_HMR_2107 [mitochondria] => 2-hydroxy-17beta-estradiol-4-S-glutathione [mitochondria] | several | - | GSTA2 | -
(No1) | 2.02758e-07 prot_P10620 [extracellular] + pmet_HMR_2108 [endoplasmic reticulum] => 2-hydroxy-17beta-estradiol-4-S-glutathione [endoplasmic reticulum] | several | - | MGST1 | -
(No2) | 2.02758e-07 prot_Q9H4Y5 [extracellular] + pmet_HMR_2108 [endoplasmic reticulum] => 2-hydroxy-17beta-estradiol-4-S-glutathione [endoplasmic reticulum] | several | - | GSTO2 | -
(No3) | 2.02758e-07 prot_P09211 [extracellular] + pmet_HMR_2108 [endoplasmic reticulum] => 2-hydroxy-17beta-estradiol-4-S-glutathione [endoplasmic reticulum] | several | - | GSTP1 | -
(No4) | 2.02758e-07 prot_Q99735 [extracellular] + pmet_HMR_2108 [endoplasmic reticulum] => 2-hydroxy-17beta-estradiol-4-S-glutathione [endoplasmic reticulum] | several | - | MGST2 | -
(No5) | 2.02758e-07 prot_O43708 [extracellular] + pmet_HMR_2108 [endoplasmic reticulum] => 2-hydroxy-17beta-estradiol-4-S-glutathione [endoplasmic reticulum] | several | - | GSTZ1 | -
(No6) | 2.02758e-07 prot_P0CG30 [extracellular] + pmet_HMR_2108 [endoplasmic reticulum] => 2-hydroxy-17beta-estradiol-4-S-glutathione [endoplasmic reticulum] | several | - | GSTT2B | -
(No7) | 2.02758e-07 prot_P09488 [extracellular] + pmet_HMR_2108 [endoplasmic reticulum] => 2-hydroxy-17beta-estradiol-4-S-glutathione [endoplasmic reticulum] | several | - | GSTM1 | -
(No8) | 2.02758e-07 prot_P46439 [extracellular] + pmet_HMR_2108 [endoplasmic reticulum] => 2-hydroxy-17beta-estradiol-4-S-glutathione [endoplasmic reticulum] | several | - | GSTM5 | -
(No9) | 2.02758e-07 prot_P21266 [extracellular] + pmet_HMR_2108 [endoplasmic reticulum] => 2-hydroxy-17beta-estradiol-4-S-glutathione [endoplasmic reticulum] | several | - | GSTM3 | -
(No10) | 2.02758e-07 prot_O14880 [extracellular] + pmet_HMR_2108 [endoplasmic reticulum] => 2-hydroxy-17beta-estradiol-4-S-glutathione [endoplasmic reticulum] | several | - | MGST3 | -
(No11) | 2.02758e-07 prot_P78417 [extracellular] + pmet_HMR_2108 [endoplasmic reticulum] => 2-hydroxy-17beta-estradiol-4-S-glutathione [endoplasmic reticulum] | several | - | GSTO1 | -
(No12) | 2.02758e-07 prot_O60760 [extracellular] + pmet_HMR_2108 [endoplasmic reticulum] => 2-hydroxy-17beta-estradiol-4-S-glutathione [endoplasmic reticulum] | several | - | HPGDS | -
(No13) | 2.02758e-07 prot_Q03013 [extracellular] + pmet_HMR_2108 [endoplasmic reticulum] => 2-hydroxy-17beta-estradiol-4-S-glutathione [endoplasmic reticulum] | several | - | GSTM4 | -
(No14) | 2.02758e-07 prot_O15217 [extracellular] + pmet_HMR_2108 [endoplasmic reticulum] => 2-hydroxy-17beta-estradiol-4-S-glutathione [endoplasmic reticulum] | several | - | GSTA4 | -
(No15) | 2.02758e-07 prot_Q16772 [extracellular] + pmet_HMR_2108 [endoplasmic reticulum] => 2-hydroxy-17beta-estradiol-4-S-glutathione [endoplasmic reticulum] | several | - | GSTA3 | -
(No16) | 2.02758e-07 prot_Q7RTV2 [extracellular] + pmet_HMR_2108 [endoplasmic reticulum] => 2-hydroxy-17beta-estradiol-4-S-glutathione [endoplasmic reticulum] | several | - | GSTA5 | -
(No17) | 2.02758e-07 prot_Q9Y2Q3 [extracellular] + pmet_HMR_2108 [endoplasmic reticulum] => 2-hydroxy-17beta-estradiol-4-S-glutathione [endoplasmic reticulum] | several | - | GSTK1 | -
(No18) | 2.02758e-07 prot_P28161 [extracellular] + pmet_HMR_2108 [endoplasmic reticulum] => 2-hydroxy-17beta-estradiol-4-S-glutathione [endoplasmic reticulum] | several | - | GSTM2 | -
(No19) | 2.02758e-07 prot_P08263 [extracellular] + pmet_HMR_2108 [endoplasmic reticulum] => 2-hydroxy-17beta-estradiol-4-S-glutathione [endoplasmic reticulum] | several | - | GSTA1 | -
(No20) | 2.02758e-07 prot_P09210 [extracellular] + pmet_HMR_2108 [endoplasmic reticulum] => 2-hydroxy-17beta-estradiol-4-S-glutathione [endoplasmic reticulum] | several | - | GSTA2 | -
(No1) | 2.02758e-07 prot_P10620 [extracellular] + pmet_HMR_2109 [peroxisome] => 2-hydroxy-17beta-estradiol-4-S-glutathione [peroxisome] | several | - | MGST1 | -
(No2) | 2.02758e-07 prot_Q9H4Y5 [extracellular] + pmet_HMR_2109 [peroxisome] => 2-hydroxy-17beta-estradiol-4-S-glutathione [peroxisome] | several | - | GSTO2 | -
(No3) | 2.02758e-07 prot_P09211 [extracellular] + pmet_HMR_2109 [peroxisome] => 2-hydroxy-17beta-estradiol-4-S-glutathione [peroxisome] | several | - | GSTP1 | -
(No4) | 2.02758e-07 prot_Q99735 [extracellular] + pmet_HMR_2109 [peroxisome] => 2-hydroxy-17beta-estradiol-4-S-glutathione [peroxisome] | several | - | MGST2 | -
(No5) | 2.02758e-07 prot_O43708 [extracellular] + pmet_HMR_2109 [peroxisome] => 2-hydroxy-17beta-estradiol-4-S-glutathione [peroxisome] | several | - | GSTZ1 | -
(No6) | 2.02758e-07 prot_P0CG30 [extracellular] + pmet_HMR_2109 [peroxisome] => 2-hydroxy-17beta-estradiol-4-S-glutathione [peroxisome] | several | - | GSTT2B | -
(No7) | 2.02758e-07 prot_P09488 [extracellular] + pmet_HMR_2109 [peroxisome] => 2-hydroxy-17beta-estradiol-4-S-glutathione [peroxisome] | several | - | GSTM1 | -
(No8) | 2.02758e-07 prot_P46439 [extracellular] + pmet_HMR_2109 [peroxisome] => 2-hydroxy-17beta-estradiol-4-S-glutathione [peroxisome] | several | - | GSTM5 | -
(No9) | 2.02758e-07 prot_P21266 [extracellular] + pmet_HMR_2109 [peroxisome] => 2-hydroxy-17beta-estradiol-4-S-glutathione [peroxisome] | several | - | GSTM3 | -
(No10) | 2.02758e-07 prot_O14880 [extracellular] + pmet_HMR_2109 [peroxisome] => 2-hydroxy-17beta-estradiol-4-S-glutathione [peroxisome] | several | - | MGST3 | -
(No11) | 2.02758e-07 prot_P78417 [extracellular] + pmet_HMR_2109 [peroxisome] => 2-hydroxy-17beta-estradiol-4-S-glutathione [peroxisome] | several | - | GSTO1 | -
(No12) | 2.02758e-07 prot_O60760 [extracellular] + pmet_HMR_2109 [peroxisome] => 2-hydroxy-17beta-estradiol-4-S-glutathione [peroxisome] | several | - | HPGDS | -
(No13) | 2.02758e-07 prot_Q03013 [extracellular] + pmet_HMR_2109 [peroxisome] => 2-hydroxy-17beta-estradiol-4-S-glutathione [peroxisome] | several | - | GSTM4 | -
(No14) | 2.02758e-07 prot_O15217 [extracellular] + pmet_HMR_2109 [peroxisome] => 2-hydroxy-17beta-estradiol-4-S-glutathione [peroxisome] | several | - | GSTA4 | -
(No15) | 2.02758e-07 prot_Q16772 [extracellular] + pmet_HMR_2109 [peroxisome] => 2-hydroxy-17beta-estradiol-4-S-glutathione [peroxisome] | several | - | GSTA3 | -
(No16) | 2.02758e-07 prot_Q7RTV2 [extracellular] + pmet_HMR_2109 [peroxisome] => 2-hydroxy-17beta-estradiol-4-S-glutathione [peroxisome] | several | - | GSTA5 | -
(No17) | 2.02758e-07 prot_Q9Y2Q3 [extracellular] + pmet_HMR_2109 [peroxisome] => 2-hydroxy-17beta-estradiol-4-S-glutathione [peroxisome] | several | - | GSTK1 | -

Subsystem: Transport